Organism: Mus musculus
Category: Metabolic
Propagated by homology from PW043233

Summary:
A triglyceride (TG, triacylglycerol, TAG, or triacylglyceride) is an ester derived from glycerol and three fatty acids. Triglycerides are the main constituents of body fat in humans and other animals, as well as vegetable fat. They are also present in the blood to enable the bidirectional transference of adipose fat and blood glucose from the liver, and are a major component of human skin oils. (Wikipedia) De novo biosynthesis of triglycerides is also known as the phosphatidic acid pathway, and it is mainly associated with the liver and adipose tissue. All membrane-localized enzymes are coloured dark green in the image. First, dihydroxyacetone phosphate (or glycerone phosphate) from glycolysis is used by the cytosolic enzyme glycerol-3-phosphate dehydrogenase [NAD(+)] to synthesize sn-glycerol 3-phosphate. Second, the mitochondrial outer membrane enzyme glycerol-3-phosphate acyltransferase esterifies an acyl-group to the sn-1 position of sn-glycerol 3-phosphate to form 1-acyl-sn-glycerol 3-phosphate (lysophosphatidic acid or LPA). The next three steps are localized to the endoplasmic reticulum membrane. The enzyme 1-acyl-sn-glycerol-3-phosphate acyltransferase converts LPA into phosphatidic acid (1,2-diacyl-sn-glycerol 3-phosphate) by esterifying an acyl-group to the sn-2 position of the glycerol backbone. Next, magnesium-dependent phosphatidate phosphatase catalyzes the conversion of phosphatidic acid into diacylglycerol. Last, the enzyme diacylglycerol O-acyltransferase synthesizes triacylglycerol from diacylglycerol and a fatty acyl-CoA.

Reactions among these elements:
1. Dihydroxyacetone phosphate + NADH => Glycerol 3-phosphate + NAD; catalyst: Glycerol-3-phosphate dehydrogenase [NAD(+)], cytoplasmic (Gpd1)
2. Isodocosanoyl-CoA + Glycerol 3-phosphate => Coenzyme A + LysoPA(i-22:0/0:0); catalyst: Glycerol-3-phosphate acyltransferase (Gpam)
3. LysoPA(i-22:0/0:0) + Isononadecanoyl-CoA => Coenzyme A + PA(i-22:0/i-19:0); catalyst: 1-Acyl-sn-glycerol-3-phosphate acyltransferase
4. PA(i-22:0/i-19:0) + Water => DG(i-22:0/i-19:0/0:0) + Phosphate; catalyst: Phosphatidate phosphatase
5. DG(i-22:0/i-19:0/0:0) + Isononadecanoyl-CoA => TG(i-22:0/i-19:0/i-19:0) + Coenzyme A; catalyst: Diacylglycerol O-acyltransferase

Proteins:
Glycerol-3-phosphate dehydrogenase [NAD(+)], cytoplasmic (Gpd1, P13707)

Metabolites:
Coenzyme A; DG(i-22:0/i-19:0/0:0); Dihydroxyacetone phosphate; Glycerol 3-phosphate; Hydrogen Ion; Isodocosanoyl-CoA; Isononadecanoyl-CoA; LysoPA(i-22:0/0:0); NAD; NADH; PA(i-22:0/i-19:0); Phosphate; TG(i-22:0/i-19:0/i-19:0); Water

Pathway: De Novo Triacylglycerol Biosynthesis TG(i-22:0/i-19:0/i-19:0) (PW150996)